Pathway: Cysteine and methionine metabolism - Clostridium botulinum A3 Loch Maree
KEGG pathway cbl00270
Organism: Clostridium botulinum A3 Loch Maree (Prokaryotes > Bacteria > Clostridia > Clostridium)
Derived from the reference map by orthology, which does not show that the pathway is active here.
Class: Metabolism > Amino acid metabolism

Cysteine biosynthesis, serine => cysteine (module M00021, complete in this genome)
1. L-Serine <=> O-Acetyl-L-serine. L-Serine + Acetyl-CoA <=> O-Acetyl-L-serine + CoA (R00586, EC 2.3.1.30). Catalysed by serine O-acetyltransferase: cysE (CLK_3385).
2. O-Acetyl-L-serine + Hydrogen sulfide => L-Cysteine. O-Acetyl-L-serine + Hydrogen sulfide <=> L-Cysteine + Acetate (R00897, EC 2.5.1.47). Catalysed by cysteine synthase: CLK_0140, cysK (CLK_0614), cysK (CLK_3384).

Methionine biosynthesis, aspartate => homoserine => methionine (module M00017, partly present)
1. L-Aspartate => 4-Phospho-L-aspartate. ATP + L-Aspartate <=> ADP + 4-Phospho-L-aspartate (R00480, EC 2.7.2.4). Catalysed by aspartate kinase: CLK_1104, dapG (CLK_1785), lysC (CLK_2754).
2. 4-Phospho-L-aspartate => L-Aspartate 4-semialdehyde. L-Aspartate 4-semialdehyde + Orthophosphate + NADP+ <=> 4-Phospho-L-aspartate + NADPH + H+ (R02291, EC 1.2.1.11). Catalysed by aspartate-semialdehyde dehydrogenase: asd (CLK_2548).
3. L-Aspartate 4-semialdehyde <=> L-Homoserine. L-Homoserine + NAD+ <=> L-Aspartate 4-semialdehyde + NADH + H+ (R01773, EC 1.1.1.3). Catalysed by homoserine dehydrogenase: hom (CLK_1105), CLK_1265. Alternatively: L-Homoserine + NADP+ <=> L-Aspartate 4-semialdehyde + NADPH + H+ (R01775, EC 1.1.1.3). Catalysed by homoserine dehydrogenase: hom, CLK_1265.
4. L-Homoserine <=> O-Succinyl-L-homoserine. Succinyl-CoA + L-Homoserine <=> CoA + O-Succinyl-L-homoserine (R01777, EC 2.3.1.46). Catalysed by homoserine O-succinyltransferase/O-acetyltransferase: metA (CLK_1264).
5. O-Succinyl-L-homoserine => L-Cystathionine. Reaction R03260. No gene is listed for this step.
6. From the product of step 3: L-Homoserine => O-Phospho-L-homoserine. ATP + L-Homoserine <=> ADP + O-Phospho-L-homoserine (R01771, EC 2.7.1.39). Catalysed by homoserine kinase: thrB (CLK_1103).
7. O-Phospho-L-homoserine => L-Cystathionine. Reaction R13363. No gene is listed for this step.
8. L-Cystathionine => L-Homocysteine. L-Cystathionine + H2O <=> L-Homocysteine + Ammonia + Pyruvate (R01286, EC 4.4.1.13). Catalysed by cysteine-S-conjugate beta-lyase: metC (CLK_0142); cysteine-S-conjugate beta-lyase: CLK_0842.
9. L-Homocysteine => L-Methionine. 5-Methyltetrahydrofolate + L-Homocysteine <=> Tetrahydrofolate + L-Methionine (R00946, EC 2.1.1.13). Catalysed by 5-methyltetrahydrofolate--homocysteine methyltransferase: CLK_1087.

Cysteine biosynthesis, methionine => cysteine (module M00609, partly present)
1. L-Methionine => S-Adenosyl-L-methionine. Orthophosphate + Diphosphate + S-Adenosyl-L-methionine <=> ATP + L-Methionine + H2O (R00177, EC 2.5.1.6). Catalysed by S-adenosylmethionine synthetase: metK (CLK_3346).
2. S-Adenosyl-L-methionine => S-Adenosyl-L-homocysteine. Reaction R10404. No gene is listed for this step.
3. S-Adenosyl-L-homocysteine => S-Ribosyl-L-homocysteine. S-Adenosyl-L-homocysteine + H2O <=> S-Ribosyl-L-homocysteine + Adenine (R00194, EC 3.2.2.9). Catalysed by adenosylhomocysteine nucleosidase: mtnN (CLK_0952).
4. S-Ribosyl-L-homocysteine => L-Homocysteine. S-Ribosyl-L-homocysteine <=> (S)-4,5-Dihydroxypentane-2,3-dione + L-Homocysteine (R01291, EC 4.4.1.21). Catalysed by S-ribosylhomocysteine lyase: luxS (CLK_0141).
5. L-Homocysteine => L-Cystathionine. Reaction R10305. No gene is listed for this step.
6. L-Cystathionine <=> L-Cysteine. Reaction R01001. No gene is listed for this step.

Further reactions
  S-Adenosyl-L-methionine => S-Adenosylmethioninamine. S-Adenosyl-L-methionine + H+ <=> S-Adenosylmethioninamine + CO2 (R00178, EC 4.1.1.50). Catalysed by S-adenosylmethionine decarboxylase: speD (CLK_2779).
  5'-Methylthioadenosine => 5-Methylthio-D-ribose. 5'-Methylthioadenosine + H2O <=> Adenine + 5-Methylthio-D-ribose (R01401, EC 3.2.2.9). Catalysed by adenosylhomocysteine nucleosidase: mtnN.
  5-Methylthio-D-ribose => S-Methyl-5-thio-D-ribose 1-phosphate. ATP + 5-Methylthio-D-ribose <=> ADP + S-Methyl-5-thio-D-ribose 1-phosphate (R04143, EC 2.7.1.100). Catalysed by 5-methylthioribose kinase: mtnK (CLK_0707).
  5'-Methylthioadenosine => S-Methyl-5-thio-D-ribose 1-phosphate. 5'-Methylthioadenosine + Orthophosphate <=> Adenine + S-Methyl-5-thio-D-ribose 1-phosphate (R01402, EC 2.4.2.28). Catalysed by purine-nucleoside/S-methyl-5'-thioadenosine phosphorylase / adenosine deaminase: CLK_1912.
  S-Methyl-5-thio-D-ribose 1-phosphate <=> S-Methyl-5-thio-D-ribulose 1-phosphate (R04420, EC 5.3.1.23). Catalysed by methylthioribose-1-phosphate isomerase: mtnA (CLK_0708).
  S-Adenosyl-L-methionine => S-Adenosyl-L-homocysteine. S-Adenosyl-L-methionine + DNA cytosine <=> S-Adenosyl-L-homocysteine + 5-Methylcytosine in DNA (R04858, EC 2.1.1.37). Catalysed by DNA (cytosine-5)-methyltransferase 1: dcm (CLK_A0203).
  L-Methionine => Methanethiol. L-Methionine + H2O <=> Methanethiol + Ammonia + 2-Oxobutanoate (R00654, EC 4.4.1.11). Catalysed by methionine-gamma-lyase: megL (CLK_3163).
  Methanethiol => L-Methionine. O-Acetyl-L-homoserine + Methanethiol <=> L-Methionine + Acetate (R00651, EC 2.5.1.49). Catalysed by O-acetylhomoserine (thiol)-lyase: CLK_1266.
  L-Homoserine => O-Acetyl-L-homoserine. Acetyl-CoA + L-Homoserine <=> CoA + O-Acetyl-L-homoserine (R01776, EC 2.3.1.31). Catalysed by homoserine O-succinyltransferase/O-acetyltransferase: metA.
  O-Acetyl-L-homoserine => L-Homocysteine. O-Acetyl-L-homoserine + Hydrogen sulfide <=> L-Homocysteine + Acetate (R01287, EC 2.5.1.49). Catalysed by O-acetylhomoserine (thiol)-lyase: CLK_1266.
  O-Acetyl-L-homoserine => L-Homocysteine. O-Acetyl-L-homoserine + Thiosulfate + Thioredoxin + H+ <=> L-Homocysteine + Sulfite + Thioredoxin disulfide + Acetate (R02026). Catalysed by O-acetylhomoserine (thiol)-lyase: CLK_1266.
  2-Oxobutanoate <=> (S)-2-Aminobutanoate. (S)-2-Aminobutanoate + 2-Oxoglutarate <=> 2-Oxobutanoate + L-Glutamate (R10991, EC 2.6.1.42). Catalysed by branched-chain amino acid aminotransferase: CLK_2141.
  L-Cysteine <=> Pyruvate. L-Cysteine + H2O <=> Hydrogen sulfide + Pyruvate + Ammonia (R00782, EC 4.4.1.13). Catalysed by cysteine-S-conjugate beta-lyase: metC; cysteine-S-conjugate beta-lyase: CLK_0842.
  3-Sulfino-L-alanine <=> L-Alanine + Sulfur dioxide (R00863, EC 4.1.1.12). Catalysed by aspartate 4-decarboxylase: CLK_0601.
  3-Sulfino-L-alanine => 3-Sulfinylpyruvate. 3-Sulfino-L-alanine + 2-Oxoglutarate <=> 3-Sulfinylpyruvate + L-Glutamate (R02619, EC 2.6.1.1). Catalysed by aspartate aminotransferase: aspB (CLK_1185), aspB (CLK_1774); aspartate aminotransferase: CLK_0457.
  Mercaptopyruvate => 3-Mercaptolactate. 3-Mercaptolactate + NAD+ <=> Mercaptopyruvate + NADH + H+ (R03104, EC 1.1.1.27). Catalysed by L-lactate dehydrogenase: ldh (CLK_0997).
  Mercaptopyruvate => Pyruvate. Mercaptopyruvate + Thioredoxin <=> Hydrogen sulfide + Pyruvate + Thioredoxin disulfide (R03105, EC 2.8.1.2). Catalysed by thiosulfate/3-mercaptopyruvate sulfurtransferase: CLK_0201.
  L-Cysteine <=> Mercaptopyruvate. L-Cysteine + 2-Oxoglutarate <=> Mercaptopyruvate + Glutamate (R00896, EC 2.6.1.1). Catalysed by aspartate aminotransferase: aspB; aspartate aminotransferase: CLK_0457.
  L-Cysteate <=> 3-Sulfopyruvate. L-Cysteate + 2-Oxoglutarate <=> 3-Sulfopyruvate + L-Glutamate (R02433, EC 2.6.1.1). Catalysed by aspartate aminotransferase: aspB; aspartate aminotransferase: CLK_0457.
  L-Cystine => Thiocysteine. L-Cystine + H2O <=> Pyruvate + Ammonia + Thiocysteine (R02408, EC 4.4.1.13). Catalysed by cysteine-S-conjugate beta-lyase: metC; cysteine-S-conjugate beta-lyase: CLK_0842.
  L-Serine => Dehydroalanine. L-Serine <=> Dehydroalanine + H2O (R00590, EC 4.3.1.17). Catalysed by L-serine dehydratase: sdhB (CLK_0657), sdhA (CLK_0658).
  3-Phosphonooxypyruvate <=> 3-Phospho-D-glycerate. 3-Phospho-D-glycerate + NAD+ <=> 3-Phosphonooxypyruvate + NADH + H+ (R01513, EC 1.1.1.95). Catalysed by D-3-phosphoglycerate dehydrogenase / 2-oxoglutarate reductase: CLK_0567.
  O-Phospho-L-serine => L-Cysteine. O-Phospho-L-serine + Hydrogen sulfide <=> L-Cysteine + Orthophosphate (R07274, EC 2.5.1.47). Catalysed by cysteine synthase: CLK_0140, cysK.
  L-Methionine S-oxide => L-Methionine. L-Methionine + Thioredoxin disulfide + H2O <=> L-Methionine S-oxide + Thioredoxin (R02025, EC 1.8.4.14). Catalysed by L-methionine (R)-S-oxide reductase: CLK_2300.

Modules complete in this genome
  Cysteine biosynthesis, serine => cysteine (M00021)
